fructan degradation in an organism or community that the file does not name
Subsystem of metacyc_16_0_correct_with_REVERSE (sthiele/pyasp), a genome-scale metabolic model of an organism or community that the file does not name. It holds 3 reactions.
The model file names no subsystems; reactions are grouped by the subsystem or pathway that their identifiers have in BiGG, VMH, KEGG or MetaCyc, so a group may be only a fragment of its pathway.

1. levan hydrolase
   a levan: + H2O: H2O => D-fructose: C6H12O6 + sucrose: C12H22O11  (CCO-CYTOSOL)

2. RXN-1841
   1-kestotriose: C18H32O16 + H2O: H2O => D-fructose: C6H12O6 + sucrose: C12H22O11  (CCO-CYTOSOL)

3. RXN-1863
   6G,6-kestotetraose: C24H42O21 + H2O: H2O => D-fructose: C6H12O6 + 6G-kestotriose: C18H32O16  (CCO-CYTOSOL)